Organism: Homo sapiens
Category: Metabolic

Summary:
A triglyceride (TG, triacylglycerol, TAG, or triacylglyceride) is an ester derived from glycerol and three fatty acids. Triglycerides are the main constituents of body fat in humans and other animals, as well as vegetable fat. They are also present in the blood to enable the bidirectional transference of adipose fat and blood glucose from the liver, and are a major component of human skin oils. (Wikipedia) De novo biosynthesis of triglycerides is also known as the phosphatidic acid pathway, and it is mainly associated with the liver and adipose tissue. All membrane-localized enzymes are coloured dark green in the image. First, dihydroxyacetone phosphate (or glycerone phosphate) from glycolysis is used by the cytosolic enzyme glycerol-3-phosphate dehydrogenase [NAD(+)] to synthesize sn-glycerol 3-phosphate. Second, the mitochondrial outer membrane enzyme glycerol-3-phosphate acyltransferase esterifies an acyl-group to the sn-1 position of sn-glycerol 3-phosphate to form 1-acyl-sn-glycerol 3-phosphate (lysophosphatidic acid or LPA). The next three steps are localized to the endoplasmic reticulum membrane. The enzyme 1-acyl-sn-glycerol-3-phosphate acyltransferase converts LPA into phosphatidic acid (1,2-diacyl-sn-glycerol 3-phosphate) by esterifying an acyl-group to the sn-2 position of the glycerol backbone. Next, magnesium-dependent phosphatidate phosphatase catalyzes the conversion of phosphatidic acid into diacylglycerol. Last, the enzyme diacylglycerol O-acyltransferase synthesizes triacylglycerol from diacylglycerol and a fatty acyl-CoA.

Proteins:
Glycerol-3-phosphate acyltransferase 1, mitochondrial (GPAM, Q9HCL2); Glycerol-3-phosphate dehydrogenase [NAD(+)], cytoplasmic (GPD1, P21695); 1-acyl-sn-glycerol-3-phosphate acyltransferase alpha (AGPAT1, Q99943); Diacylglycerol O-acyltransferase 1 (DGAT1, O75907); Phosphatidate phosphatase LPIN1 (LPIN1, Q14693)

Metabolites:
Coenzyme A; DG(22:2(13Z,16Z)/18:1(9Z)/0:0); Dihydroxyacetone phosphate; Docosadienoyl-CoA; Eicosatetraenoyl-CoA; Glycerol 3-phosphate; Hydrogen Ion; LPA(22:2(13Z,16Z)/0:0); NAD; NADH; Oleoyl-CoA; PA(22:2(13Z,16Z)/18:1(9Z)); Phosphate; TG(22:2(13Z,16Z)/18:1(9Z)/20:4(8Z,11Z,14Z,17Z)); Water

Reactions and transport:
1. NADH + Dihydroxyacetone phosphate + Hydrogen Ion => NAD + Glycerol 3-phosphate; catalyst: Glycerol-3-phosphate dehydrogenase [NAD(+)], cytoplasmic (GPD1)
2. Docosadienoyl-CoA + Glycerol 3-phosphate => Coenzyme A + LPA(22:2(13Z,16Z)/0:0); catalyst: Glycerol-3-phosphate acyltransferase 1, mitochondrial (GPAM)
3. Oleoyl-CoA + LPA(22:2(13Z,16Z)/0:0) => Coenzyme A + PA(22:2(13Z,16Z)/18:1(9Z)); catalyst: 1-acyl-sn-glycerol-3-phosphate acyltransferase alpha (AGPAT1)
4. Water + PA(22:2(13Z,16Z)/18:1(9Z)) => DG(22:2(13Z,16Z)/18:1(9Z)/0:0) + Phosphate; catalyst: Phosphatidate phosphatase LPIN1 (LPIN1)
5. DG(22:2(13Z,16Z)/18:1(9Z)/0:0) + Eicosatetraenoyl-CoA => Coenzyme A + TG(22:2(13Z,16Z)/18:1(9Z)/20:4(8Z,11Z,14Z,17Z)); catalyst: Diacylglycerol O-acyltransferase 1 (DGAT1)

Linked pathways:
Glycolysis via Dihydroxyacetone phosphate

References:
PMID 18238778, PMID 21873652, PMID 16214399, PMID 8944226, PMID 24549054, PMID 7772607, PMID 14702039, PMID 17974005

Pathway: De Novo Triacylglycerol Biosynthesis TG(22:2(13Z,16Z)/18:1(9Z)/20:4(8Z,11Z,14Z,17Z)) (SMP0025070, PW025945)